A KEGG organism pathway
Organism: Periweissella cryptocerci (Prokaryotes > Bacteria > Bacilli > Periweissella)
Genes are placed on KEGG's reference pathway by orthology. The organism may not use every step.
Only part of this genome's gene assignments is listed here.

[Reactions]
- 3'-Phosphoadenylyl sulfate => Sulfite. Thioredoxin + 3'-Phosphoadenylyl sulfate <=> Thioredoxin disulfide + Sulfite + Adenosine 3',5'-bisphosphate (R02021, EC 1.8.4.8). Catalysed by phosphoadenosine phosphosulfate reductase: EQG49_04100.
- Hydrogen sulfide => L-Cysteine. O-Acetyl-L-serine + Hydrogen sulfide <=> L-Cysteine + Acetate (R00897, EC 2.5.1.47). Catalysed by cysteine synthase: cysK (EQG49_06750).

This pathway is Sulfur cycle - Periweissella cryptocerci.
KEGG pathway wei01320
Class: Pathway map

[Modules complete in this genome]
- Cysteine biosynthesis, serine => cysteine (M00021)
